One subsystem of SRR9205625.asm1 (Gibbons-Lab/2021_microbiome_course_data), a genome-scale metabolic model of an organism or community that the file does not name: 3 reactions and 1 gene.
The model file names no subsystems; reactions are grouped by the subsystem or pathway that their identifiers have in BiGG, VMH, KEGG or MetaCyc, so a group may be only a fragment of its pathway.

- Adenosine 5'-phosphosulfate + Reduced thioredoxin -> AMP + 2 H+ + Sulfite + Oxidized thioredoxin in the cytosol. Adenosine 5'-phosphosulfate reductase; (EC 1.8.4.10), encoded by k141_62_36.
- Reduced FMN + O2 + Pentanesulfonate -> FMN C17H19N4O9P + H2O + H+ + Pentanal + Sulfite in the cytosol. FMNH2 dependent monooxygenase  pentanesulfonate, no gene assigned.
- Methanethiol + 3 H2O + 3 NADP+ <-> 4 H+ + Methanesulfonate + 3 NADPH in the cytosol. Metanesulfonate reductase  NADPH2 (EC 1.8.2.2), no gene assigned.

Subsystem: Sulfur metabolism